AGORA2 Enterococcus faecium 9731352 4: NAD metabolism
Organism: Enterococcus faecium 9731352 4
10 reactions and 8 genes.

- ATP + NAD+ => ADP + H+ + NADP+ in the cytosol. NAD Kinase (EC 2.7.1.23), encoded by SGE_RS15070. Rhea 18632; KEGG R00104; MetaNetX MNXR101882.
- dTTP + NAD+ => dTDP + H+ + NADP+ in the cytosol. NAD kinase (dTTP) (EC 2.7.1.23), encoded by SGE_RS15070. MetaNetX MNXR94325.
- Hydrogen peroxide + H+ + NADH => 2 H2O + NAD+ in the cytosol. NADH peroxidase, encoded by SGE_RS05020.
- phosphate + N-Ribosylnicotinamide <=> H+ + Nicotinamide + alpha-D-Ribose 1-phosphate in the cytosol. Purine-Nucleoside Phosphorylase (EC 2.4.2.-, 2.4.2.1), encoded by SGE_RS03635 or SGE_RS03640. KEGG R02294; MetaNetX MNXR103048.
- H2O + Nicotinamide => Nicotinate + Ammonium in the cytosol. nicotinamidase (EC 3.5.1.19), encoded by SGE_RS12655. MetaNetX MNXR83458.
- H+ + Nicotinate + 5-Phospho-alpha-D-ribose 1-diphosphate => Nicotinate D-ribonucleotide + Diphosphate in the cytosol. NAPRTase (EC 2.4.2.11), encoded by SGE_RS14700. MetaNetX MNXR101910.
- ATP + H+ + Nicotinate D-ribonucleotide => Deamino-NAD+ + Diphosphate in the cytosol. Nicotinate-Nucleotide Adenylyltransferase (EC 2.7.7.1, 2.7.7.18), encoded by 1157432.3.716_4.peg. Rhea 22863; KEGG R03005; MetaNetX MNXR101978.
- ATP + Deamino-NAD+ + Ammonium => AMP + H+ + NAD+ + Diphosphate in the cytosol. NAD synthase (nh3) (EC 6.3.1.5, 6.3.5.1), encoded by 1157432.3.2356.peg. Rhea 21191; KEGG R00189; MetaNetX MNXR101897.
- 5,6-Dimethylbenzimidazole + Nicotinate D-ribonucleotide => N1-(5-Phospho-alpha-D-ribosyl)-5,6-dimethylbenzimidazole + H+ + Nicotinate in the cytosol. Nicotinate-nucleotide dimethylbenzimidazole phosphoribosyltransferase (EC 2.4.2.21), no gene assigned. MetaNetX MNXR3837.
- H+ + Nicotinate + alpha-D-Ribose 1-phosphate <=> Nicotinate D-ribonucleoside + phosphate in the cytosol. nucleotide phosphatase (EC 2.4.2.1), encoded by SGE_RS03640 or SGE_RS03635. MetaNetX MNXR3856.

Genes: SGE_RS15070, 1157432.3.2356.peg, SGE_RS14700, SGE_RS12655, 1157432.3.716_4.peg, SGE_RS03640, SGE_RS03635, SGE_RS05020